One subsystem of EMBL GEMs Eggerthia catenaformis OT 569 DSM 20559, a genome-scale metabolic model of Eggerthia catenaformis OT 569 DSM 20559: 3 reactions and 3 genes.
The model file names no subsystems; reactions are grouped by the subsystem or pathway that their identifiers have in BiGG, VMH, KEGG or MetaCyc, so a group may be only a fragment of its pathway.

1. Calcium transport via ABC system, EC 3.6.3.8
   ATP [cytosol] + H2O [cytosol] + Calcium [extracellular space] => ADP [cytosol] + Calcium [cytosol] + H+ [cytosol] + Phosphate [cytosol]
   Genes: HMPREF9943_RS00175

2. Succinate dehyrdogenase
   Flavin adenine dinucleotide reduced + Ubiquinone-8 => Flavin adenine dinucleotide oxidized + Ubiquinol-8  (cytosol)

3. Thioredoxin reductase (NADPH), EC 1.8.1.9
   H+ + Nicotinamide adenine dinucleotide phosphate - reduced + Oxidized thioredoxin => Nicotinamide adenine dinucleotide phosphate + Reduced thioredoxin  (cytosol)
   Genes: trxB or WP_040402585.1

Genes: HMPREF9943_RS00175, trxB, WP_040402585.1

Subsystem: Oxidative Phosphorylation